AGORA2 Pseudomonas stutzeri RCH2: Ubiquinone and other terpenoid-quinone biosynthesis
Organism: Pseudomonas stutzeri RCH2
21 reactions and 11 genes.
Reactions are grouped by the subsystem they have in other AGORA2 strains.

1. oxidoreductase (2OMMBOX), EC 1.14.13.-
   2-Octaprenyl-3-methyl-6-methoxy-1,4-benzoquinone + Nicotinamide adenine dinucleotide phosphate - reduced + O2 -> Water + Nicotinamide adenine dinucleotide phosphate + 2-Octaprenyl-3-methyl-5-hydroxy-6-methoxy-1,4-benzoquinone  (cytoplasm)
   Genes: 644801.3.177_16.peg
   MetaNetX MNXR60025

2. 3-demethylubiquinone-9 3-o-methyltransferase (DMQMT2), EC 2.1.1.64
   S-Adenosyl-L-methionine + 2-Octaprenyl-3-methyl-5-hydroxy-6-methoxy-1,4-benzoquinone <-> S-Adenosyl-L-homocysteine + Ubiquinone-8  (cytoplasm)
   Genes: 644801.3.1955_11.peg or 644801.3.1955_11.peg or 644801.3.3269_10.peg or 644801.3.741_10.peg
   MetaNetX MNXR85363

3. S-adenosylmethione:2-demthylmenaquinone methyltransferase (menaquinone 8) (AMMQT8r)
   2-Demethylmenaquinone 8 + S-Adenosyl-L-methionine <-> S-Adenosyl-L-homocysteine + proton + Menaquinone 8  (cytoplasm)
   Genes: 644801.3.3837.peg
   MetaNetX MNXR68360

4. Chorismate pyruvate lyase (CHRPL), EC 4.1.3.40
   chorismate -> 4-hydroxybenzoate + Pyruvate  (cytoplasm)
   Genes: 644801.3.3739_1.peg
   MetaNetX MNXR1161

5. Hydroxybenzoate octaprenyltransferase (HBZOPT), EC 2.5.1.39
   4-hydroxybenzoate + all-trans-Octaprenyl diphosphate -> 3-Octaprenyl-4-hydroxybenzoate + Diphosphate  (cytoplasm)
   Genes: 644801.3.3740_4.peg
   MetaNetX MNXR55621

6. Octaprenyl-hydroxybenzoate decarboxylase (OPHBDC), EC 4.1.1.-
   3-Octaprenyl-4-hydroxybenzoate + proton -> 2-Octaprenylphenol + Carbon dioxide  (cytoplasm)
   Genes: PSEST_RS18125 or PSEST_RS03295
   MetaNetX MNXR3978

7. R04987 (NOPHMO), EC 1.14.13.-
   2-Octaprenylphenol + proton + Nicotinamide adenine dinucleotide phosphate - reduced + O2 -> 2-Octaprenyl-6-hydroxyphenol + Water + Nicotinamide adenine dinucleotide phosphate  (cytoplasm)
   Genes: 644801.3.177_16.peg
   MetaNetX MNXR15867

8. 2-octaprenyl-6-hydroxyphenol methylase (OHPHM), EC 2.1.1.222, 2.1.1.64
   2-Octaprenyl-6-hydroxyphenol + S-Adenosyl-L-methionine -> 2-Octaprenyl-6-methoxyphenol + S-Adenosyl-L-homocysteine + proton  (cytoplasm)
   Genes: 644801.3.1955_11.peg or 644801.3.1955_11.peg or 644801.3.3269_10.peg or 644801.3.741_10.peg
   MetaNetX MNXR3953

9. 2-octaprenyl-6-methoxyphenol hydroxylase (2OMPHH), EC 1.14.13.-
   2-Octaprenyl-6-methoxyphenol + O2 -> 2-Octaprenyl-6-methoxy-1,4-benzoquinone + Water  (cytoplasm)
   Genes: 644801.3.175.peg
   MetaNetX MNXR80794

10. 2-octaprenyl-6-methoxyphenol hydroxylase (anaerobic) (OMPHHX3), EC 1.14.13.-
   2-Octaprenyl-6-methoxyphenol + 2 ATP + 3 Water + Nicotinamide adenine dinucleotide -> 2-Octaprenyl-6-methoxy-1,4-benzoquinol + 2 ADP + 3 proton + Nicotinamide adenine dinucleotide - reduced + 2 hydrogenphosphate  (cytoplasm)

11. 2-Octaprenyl-6-methoxy-benzoquinol methylase (OMBZLM), EC 2.1.1.201
   2-Octaprenyl-6-methoxy-1,4-benzoquinol + S-Adenosyl-L-methionine -> 2-Octaprenyl-3-methyl-6-methoxy- 1,4-benzoquinol + S-Adenosyl-L-homocysteine + proton  (cytoplasm)
   MetaNetX MNXR69584

12. 2-Octaprenyl-3-methyl-6-methoxy-1,4-benzoquinol hydroxylase (anaerobic) (OMMBLHX3), EC 1.14.13.-
   2-Octaprenyl-3-methyl-6-methoxy- 1,4-benzoquinol + 2 ATP + 3 Water + Nicotinamide adenine dinucleotide -> 2-Octaprenyl-3-methyl-5-hydroxy-6-methoxy-1,4-benzoquinol + 2 ADP + 3 proton + Nicotinamide adenine dinucleotide - reduced + 2 hydrogenphosphate  (cytoplasm)
   MetaNetX MNXR69587

13. 3-Dimethylubiquinonol 3-methyltransferase (DMQMT), EC 2.1.1.64
   2-Octaprenyl-3-methyl-5-hydroxy-6-methoxy-1,4-benzoquinol + S-Adenosyl-L-methionine -> S-Adenosyl-L-homocysteine + proton + Ubiquinol-8  (cytoplasm)
   MetaNetX MNXR1632

14. 2-Octaprenylphenol hydroxylase (anaerobic) (OPHHX3)
   2-Octaprenylphenol + 2 ATP + 3 Water + Nicotinamide adenine dinucleotide -> 2-Octaprenyl-6-hydroxyphenol + 2 ADP + 3 proton + Nicotinamide adenine dinucleotide - reduced + 2 hydrogenphosphate  (cytoplasm)
   MetaNetX MNXR3981

15. 2 succinyl 6 hydroxy 2 4 cyclohexadiene 1 carboxylate synthase (2S6HCC), EC 4.2.99.20, 2.2.1.9
   2-Oxoglutarate + proton + Isochorismate <-> 2-Succinyl-6-hydroxy-2,4-cyclohexadiene-1-carboxylate + Carbon dioxide + Pyruvate  (cytoplasm)
   MetaNetX MNXR27537

16. O-succinylbenzoate-CoA synthase (SUCBZS), EC 4.2.1.-
   2-Succinyl-6-hydroxy-2,4-cyclohexadiene-1-carboxylate -> Water + o-Succinylbenzoate  (cytoplasm)
   MetaNetX MNXR4945

17. o-succinylbenzoate-CoA ligase (SUCBZL), EC 6.2.1.26
   ATP + Coenzyme A + o-Succinylbenzoate -> AMP + Diphosphate + O-Succinylbenzoyl-CoA  (cytoplasm)
   Genes: PSEST_RS19830
   MetaNetX MNXR4944

18. naphthoate synthase (NPHS), EC 4.1.3.36
   O-Succinylbenzoyl-CoA -> Coenzyme A + 1,4-Dihydroxy-2-naphthoate  (cytoplasm)
   MetaNetX MNXR3857

19. 1,4-dihydroxy-2-naphthoate octaprenyltransferase (DHNAOT4), EC 2.5.1.74
   1,4-Dihydroxy-2-naphthoate + proton + all-trans-Octaprenyl diphosphate -> 2-Demethylmenaquinol 8 + Carbon dioxide + Diphosphate  (cytoplasm)
   MetaNetX MNXR55224

20. S-adenosylmethione:2-demthylmenaquinole methyltransferase (menaquinone 8) (AMMQLT8), EC 2.1.1.163
   2-Demethylmenaquinol 8 + S-Adenosyl-L-methionine -> S-Adenosyl-L-homocysteine + proton + Menaquinol 8  (cytoplasm)
   MetaNetX MNXR710

21. isochorismate synthase (ICHORS), EC 5.4.99.6
   chorismate <-> Isochorismate  (cytoplasm)
   MetaNetX MNXR3070

Genes: 644801.3.177_16.peg, 644801.3.175.peg, 644801.3.3837.peg, 644801.3.3739_1.peg, 644801.3.1955_11.peg, 644801.3.3269_10.peg, 644801.3.741_10.peg, 644801.3.3740_4.peg, PSEST_RS18125, PSEST_RS03295, PSEST_RS19830